Cardiolipin Biosynthesis CL(18:0/18:1(11Z)/22:6(4Z,7Z,10Z,13Z,16Z,19Z)/22:6(4Z,7Z,10Z,13Z,16Z,19Z)) (SMP0093621, PW094642)

Organism: Rattus norvegicus
Category: Metabolic

Reactions:
1. NADH + Dihydroxyacetone phosphate + Hydrogen Ion => NAD + Glycerol 3-phosphate; catalyst: Glycerol-3-phosphate dehydrogenase [NAD(+)], cytoplasmic (Gpd1l)
2. Stearoyl-CoA + Glycerol 3-phosphate => Coenzyme A + LPA(18:0/0:0); catalyst: Glycerol-3-phosphate acyltransferase 2, mitochondrial (Gpat2)
3. LPA(18:0/0:0) + cis-Vaccenoyl-CoA => Coenzyme A + PA(18:0/18:1(11Z)); catalyst: 1-acylglycerol-3-phosphate O-acyltransferase 1
4. Transport: PA(18:0/18:1(11Z)) [Mitochondrial Outer Membrane] => PA(18:0/18:1(11Z)) [Mitochondrial Inner Membrane]
5. Cytidine triphosphate + PA(18:0/18:1(11Z)) => CDP-DG(18:0/18:1(11Z)) + Pyrophosphate; catalyst: Phosphatidate cytidylyltransferase (Cds2); EC 2.7.7.41
6. CDP-DG(18:0/18:1(11Z)) + Glycerol 3-phosphate => Cytidine monophosphate + PGP(18:0/18:1(11Z)); catalyst: CDP-diacylglycerol--glycerol-3-phosphate 3-phosphatidyltransferase (Pgs1); EC 2.7.8.5
7. Water + PGP(18:0/18:1(11Z)) => PG(18:0/18:1(11Z)) + Phosphate; catalyst: Phosphatidylglycerophosphatase and protein-tyrosine phosphatase 1 (Ptpmt1)
8. PG(18:0/18:1(11Z)) + CDP-DG(22:6(4Z,7Z,10Z,13Z,16Z,19Z)/22:6(4Z,7Z,10Z,13Z,16Z,19Z)) => Cytidine monophosphate + CL(18:0/18:1(11Z)/22:6(4Z,7Z,10Z,13Z,16Z,19Z)/22:6(4Z,7Z,10Z,13Z,16Z,19Z)); catalyst: Cardiolipin synthase (CMP-forming) (Crls1)

Linked pathways:
Glycolysis via Dihydroxyacetone phosphate

Proteins:
Phosphatidate cytidylyltransferase (Cds2, G3V8W2); Phosphatidylglycerophosphatase and protein-tyrosine phosphatase 1 (Ptpmt1, G3V7B6); CDP-diacylglycerol--glycerol-3-phosphate 3-phosphatidyltransferase (Pgs1, D4A5W8); Cardiolipin synthase (CMP-forming) (Crls1, Q5U2V5); Glycerol-3-phosphate dehydrogenase [NAD(+)] (Gpd1l, D3ZAP9); Glycerol-3-phosphate acyltransferase 2, mitochondrial (Gpat2, D3ZI76); 1-acylglycerol-3-phosphate O-acyltransferase 1

Metabolites:
CDP-DG(18:0/18:1(11Z)); CDP-DG(22:6(4Z,7Z,10Z,13Z,16Z,19Z)/22:6(4Z,7Z,10Z,13Z,16Z,19Z)); CL(18:0/18:1(11Z)/22:6(4Z,7Z,10Z,13Z,16Z,19Z)/22:6(4Z,7Z,10Z,13Z,16Z,19Z)); Coenzyme A; Cytidine monophosphate; Cytidine triphosphate; Dihydroxyacetone phosphate; Glycerol 3-phosphate; Hydrogen Ion; LPA(18:0/0:0); NAD; NADH; PA(18:0/18:1(11Z)); PG(18:0/18:1(11Z)); PGP(18:0/18:1(11Z)); Phosphate; Pyrophosphate; Stearoyl-CoA; Water; cis-Vaccenoyl-CoA

Description:
Cardiolipin (CL) is an important component of the inner mitochondrial membrane where it constitutes about 20% of the total lipid composition. It is essential for the optimal function of numerous enzymes that are involved in mitochondrial energy metabolism (Wikipedia). Cardiolipin biosynthesis occurs mainly in the mitochondria, but there also exists an alternative synthesis route for CDP-diacylglycerol that takes place in the endoplasmic reticulum. This second route may supplement this pathway. All membrane-localized enzymes are coloured dark green in the image. First, dihydroxyacetone phosphate (or glycerone phosphate) from glycolysis is used by the cytosolic enzyme glycerol-3-phosphate dehydrogenase [NAD(+)] to synthesize sn-glycerol 3-phosphate. Second, the mitochondrial outer membrane enzyme glycerol-3-phosphate acyltransferase esterifies an acyl-group to the sn-1 position of sn-glycerol 3-phosphate to form 1-acyl-sn-glycerol 3-phosphate (lysophosphatidic acid or LPA). Third, the enzyme 1-acyl-sn-glycerol-3-phosphate acyltransferase converts LPA into phosphatidic acid (PA or 1,2-diacyl-sn-glycerol 3-phosphate) by esterifying an acyl-group to the sn-2 position of the glycerol backbone. PA is then transferred to the inner mitochondrial membrane to continue cardiolipin synthesis. Fourth, magnesium-dependent phosphatidate cytidylyltransferase catalyzes the conversion of PA into CDP-diacylglycerol. Fifth, CDP-diacylglycerol--glycerol-3-phosphate 3-phosphatidyltransferase synthesizes phosphatidylglycerophosphate (PGP). Sixth, phosphatidylglycerophosphatase and protein-tyrosine phosphatase dephosphorylates PGP to form phosphatidylglycerol (PG). Last, cardiolipin synthase catalyzes the synthesis of cardiolipin by transferring a phosphatidyl group from a second CDP-diacylglycerol to PG. It requires a divalent metal cation cofactor.